AGORA2 Tyzzerella nov ERR171258: Vitamin B6 metabolism
Organism: Tyzzerella nov ERR171258
7 reactions and 4 genes.

- D-Erythrose 4-phosphate + H2O + NAD+ <=> 4-Phospho-D-erythronate + 2 H+ + NADH in the cytosol. Erythrose 4-phosphate dehydrogenase (EC 1.2.1.72), encoded by ERR171258.contigs.RAST.CDS.1302.
- Glyceraldehyde 3-phosphate + L-glutamine + D-ribulose 5-phosphate(2-) => L-glutamate + 3 H2O + H+ + phosphate + Pyridoxal 5-phosphate in the cytosol. Pyridoxine biosynthesis glutamine amidotransferase (EC 2.4.2.-), no gene assigned.
- L-glutamate + 2-Oxo-3-hydroxy-4-phosphobutanoate <=> 2-Oxoglutarate + O-Phospho-4-hydroxy-L-threonine in the cytosol. O-Phospho-4-hydroxy-L-threonine:2-oxoglutarate aminotransferase (EC 2.6.1.52), encoded by ERR171258.contigs.RAST.CDS.2436.
- H2O + O-Phospho-4-hydroxy-L-threonine => 4-Hydroxy-L-threonine + phosphate in the cytosol. 4-Hydroxy-L-threonine synthase (EC 4.2.3.1), encoded by ERR171258.contigs.RAST.CDS.998.
- ATP + Pyridoxamine => ADP + H+ + Pyridoxamine 5-phosphate in the cytosol. Pyridoxamine Kinase (EC 2.7.1.35), encoded by ERR171258.contigs.RAST.CDS.2337.
- ATP + Pyridoxal => ADP + H+ + Pyridoxal 5-phosphate in the cytosol. Pyridoxal Kinase (EC 2.7.1.35), encoded by ERR171258.contigs.RAST.CDS.2337.
- ATP + Pyridoxine => ADP + H+ + Pyridoxine 5-phosphate in the cytosol. Pyridoxine Kinase (EC 2.7.1.35), encoded by ERR171258.contigs.RAST.CDS.2337.